P3_A9 (Mvgnu/glyclact): Lysine metabolism
Organism: an organism or community that the file does not name
3 reactions and 1 gene.
The model file names no subsystems; reactions are grouped by the subsystem or pathway that their identifiers have in BiGG, VMH, KEGG or MetaCyc, so a group may be only a fragment of its pathway.

1. Lysine racemase, EC 5.1.1.5, 5.1.1.9
   L-Lysine <=> D-Lysine  (cytosol)
   Rhea 22864, 22865; KEGG R00460; MetaNetX MNXR101263

2. D Amino acid dehydrogenase
   FAD + H2O + D-Lysine => 6-Amino-2-oxohexanoate + FADH2 + Ammonium  (cytosol)
   Genes: IEIDKBMP_02943

3. D Lysinepyruvate aminotransferase
   D-Lysine + Pyruvate <=> 6-Amino-2-oxohexanoate + D-Alanine  (cytosol)
   MetaNetX MNXR97507